A KEGG organism pathway
Organism: Salmonella enterica subsp. enterica serovar Heidelberg B182 (Prokaryotes > Bacteria > Enterobacteria > Salmonella)
Genes are placed on KEGG's reference pathway by orthology. The organism may not use every step.

## Reactions
* trans-3-Chloro-2-propene-1-ol => trans-3-Chloroallyl aldehyde. trans-3-Chloro-2-propene-1-ol + NAD+ <=> trans-3-Chloroallyl aldehyde + NADH + H+ (R05233, EC 1.1.1.1). Catalysed by alcohol dehydrogenase: SU5_0142; S-(hydroxymethyl)glutathione dehydrogenase / alcohol dehydrogenase: SU5_02239; acetaldehyde dehydrogenase / alcohol dehydrogenase: SU5_02356; alcohol dehydrogenase, propanol-preferring: SU5_02180.
* cis-3-Chloro-2-propene-1-ol => cis-3-Chloroallyl aldehyde. cis-3-Chloro-2-propene-1-ol + NAD+ <=> cis-3-Chloroallyl aldehyde + NADH + H+ (R05234, EC 1.1.1.1). Catalysed by alcohol dehydrogenase: SU5_0142; S-(hydroxymethyl)glutathione dehydrogenase / alcohol dehydrogenase: SU5_02239; acetaldehyde dehydrogenase / alcohol dehydrogenase: SU5_02356; alcohol dehydrogenase, propanol-preferring: SU5_02180.

Name of this pathway: Chloroalkane and chloroalkene degradation - Salmonella enterica subsp. enterica serovar Heidelberg B182
KEGG pathway shb00625
Class: Metabolism > Xenobiotics biodegradation and metabolism
